A KEGG organism pathway
Organism: Cannabis sativa (hemp) (Eukaryotes > Plants > Eudicots > Hemp family)
Projected from a reference pathway through KEGG orthologs, so not all of it need apply to this organism.
Only part of this genome's gene assignments is listed here.

Reactions
- trans-Cinnamate => 4-Coumarate. trans-Cinnamate + [Reduced NADPH---hemoprotein reductase] + Oxygen <=> 4-Coumarate + [Oxidized NADPH---hemoprotein reductase] + H2O (R02253, EC 1.14.14.91). Catalysed by trans-cinnamate 4-monooxygenase: 115709609, 115719463.
- 6-Hydroxyhexanoic acid => Adipate semialdehyde. 6-Hydroxyhexanoic acid + NADP+ <=> Adipate semialdehyde + NADPH + H+ (R05231, EC 1.1.1.2). Catalysed by alcohol dehydrogenase (NADP+): 115696860, 115697632, 115698079, 115722490.
- 1-Hydroxymethylnaphthalene => 1-Naphthaldehyde. 1-Hydroxymethylnaphthalene + NAD+ <=> 1-Naphthaldehyde + NADH + H+ (R06917, EC 1.1.1.1). Catalysed by S-(hydroxymethyl)glutathione dehydrogenase / alcohol dehydrogenase: 115712915, 115714030, 115716320.
- (2-Naphthyl)methanol => 2-Naphthaldehyde. (2-Naphthyl)methanol + NAD+ <=> 2-Naphthaldehyde + NADH + H+ (R06927, EC 1.1.1.1). Catalysed by S-(hydroxymethyl)glutathione dehydrogenase / alcohol dehydrogenase: 115712915, 115714030, 115716320.
- Cinnamoyl-CoA => p-Coumaroyl-CoA. Cinnamoyl-CoA + [Reduced NADPH---hemoprotein reductase] + Oxygen <=> p-Coumaroyl-CoA + [Oxidized NADPH---hemoprotein reductase] + H2O (R08815, EC 1.14.14.91). Catalysed by trans-cinnamate 4-monooxygenase: 115709609, 115719463.

The pathway described above: Degradation of aromatic compounds - Cannabis sativa (hemp)
KEGG pathway csav01220
Class: Pathway map
